Path2Models BMID000000141020: Naphthalene degradation
Organism: Clostridium clariflavum (strain DSM 19732 / NBRC 101661 / EBR45)
2 reactions and 1 gene.
The model assigns no subsystems; reactions are grouped by the KEGG pathway of their KEGG reaction, so a group may be only a fragment of its pathway. Arrows are two-way because the pipeline did not curate directions.

1. 1-hydroxymethylnaphthalene:NAD+ oxidoreductase (MNXR16994_i), EC 1.1.1.1
   H(+) + NADH(2-) + 1-naphthaldehyde ⇌ (1-naphthyl)methanol + NAD(+)  (intracellular)
   Genes: Clocl_0117
   KEGG R06917

2. (2-naphthyl)methanol:NAD+ oxidoreductase (MNXR12173_i), EC 1.1.1.1, 1.1.1.90
   H(+) + NADH(2-) + 2-naphthaldehyde ⇌ (2-naphthyl)methanol + NAD(+)  (intracellular)
   Genes: Clocl_0117
   KEGG R06927